A KEGG organism pathway
Organism: Rhodococcus sp. WB9 (Prokaryotes > Bacteria > Actinomycetota > Rhodococcus)
Genes are placed on KEGG's reference pathway by orthology. The organism may not use every step.

## Genes
- FND50_15070: D-alanine--D-alanine ligase [K01921; EC 6.3.2.4]
- FND50_13425: alanine racemase [K01775; EC 5.1.1.1]
- FND50_23435: UDP-N-acetylmuramoyl-tripeptide--D-alanyl-D-alanine ligase [K01929; EC 6.3.2.10]
- FND50_23430: phospho-N-acetylmuramoyl-pentapeptide-transferase [K01000; EC 2.7.8.13]
- murG (FND50_23415): (GenBank) undecaprenyldiphospho-muramoylpentapeptide beta-N-acetylglucosaminyltransferase [K02563; EC 2.4.1.227]

Name of this pathway: Vancomycin resistance - Rhodococcus sp. WB9
KEGG pathway rhwb01502
Class: Human Diseases > Drug resistance: antimicrobial
